One subsystem of mitoMAP (StochasticBiology/MROs), a genome-scale metabolic model of Mus musculus: 6 reactions and 12 genes.

- 2-Oxoglutarate + L-Tyrosine <-> 3-(4-Hydroxyphenyl)pyruvate + L-Glutamate in the cytosol. TYRTA L-Tyrosine + 2-Oxoglutarate --> 3-(4-Hydroxyphenyl)pyruvate + L-Glutamate (EC 2.6.1.1, 2.6.1.5), encoded by Got1 or ENSG00000120053.
- Oxygen + 3-(4-Hydroxyphenyl)pyruvate -> CO2 + Homogentisate in the cytosol. 34HPPOR 3-(4-Hydroxyphenyl)pyruvate + Oxygen --> Homogentisate + CO2 (EC 1.13.11.27), encoded by Hpd or ENSG00000158104.
- Oxygen + Homogentisate -> H + 4-Maleylacetoacetate in the cytosol. HGNTOR Homogentisate + Oxygen --> 4-Maleylacetoacetate (EC 1.13.11.5), encoded by Hgd or ENSG00000113924.
- 4-Maleylacetoacetate -> 4-Fumarylacetoacetate in the cytosol. MACACI 4-Maleylacetoacetate --> 4-Fumarylacetoacetate (EC 5.2.1.2), encoded by Gstz1 or ENSG00000100577.
- H2O + 4-Fumarylacetoacetate -> H + Acetoacetate + Fumarate in the cytosol. FUMAC 4-Fumarylacetoacetate + H2O --> Acetoacetate + Fumarate (EC 3.7.1.2), encoded by Fah or ENSG00000103876.
- L-Tyrosine + H2O + Oxygen -> Ammonia + Hydrogen peroxide + 3-(4-Hydroxyphenyl)pyruvate in the cytosol. TYRTB mitoMap L-Tyrosine + H2O + Oxygen --> 3-(4-Hydroxyphenyl)pyruvate + Ammonia + Hydrogen peroxide (EC 1.4.3.2), encoded by ENSMUSG00000074141 or ENSG00000104951.

Genes: Got1, ENSG00000120053, ENSMUSG00000074141, ENSG00000104951, Hpd, ENSG00000158104, Hgd, ENSG00000113924, Gstz1, ENSG00000100577, Fah, ENSG00000103876

Subsystem: Tyrosine degradation